A KEGG organism pathway
Organism: Wolbachia endosymbiont of Onchocerca ochengi (Prokaryotes > Bacteria > Alphaproteobacteria > Wolbachia)
Projected from a reference pathway through KEGG orthologs, so not all of it need apply to this organism.

Reactions
* N-Acetyl-L-glutamate => N-Acetyl-L-glutamate 5-phosphate. ATP + N-Acetyl-L-glutamate <=> ADP + N-Acetyl-L-glutamate 5-phosphate (R02649, EC 2.7.2.8). Catalysed by acetylglutamate kinase: wOo_05300.
* Ammonia => L-Glutamine. ATP + L-Glutamate + Ammonia <=> ADP + Orthophosphate + L-Glutamine (R00253, EC 6.3.1.2). Catalysed by glutamine synthetase: wOo_09620.
* L-Glutamine => Carbamoyl phosphate. 2 ATP + L-Glutamine + HCO3- + H2O <=> 2 ADP + Orthophosphate + L-Glutamate + Carbamoyl phosphate (R00575, EC 6.3.5.5). Catalysed by carbamoyl-phosphate synthase large subunit: wOo_09990; carbamoyl-phosphate synthase small subunit: wOo_10540.
* L-Glutamate <=> Ammonia. L-Glutamate + NAD+ + H2O <=> 2-Oxoglutarate + Ammonia + NADH + H+ (R00243, EC 1.4.1.2). Catalysed by glutamate dehydrogenase: wOo_06980.
* L-Glutamine => Ammonia. L-Glutamine + H2O <=> L-Glutamate + Ammonia (R00256, EC 3.5.1.2, 6.3.5.5). Catalysed by carbamoyl-phosphate synthase large subunit: wOo_09990; carbamoyl-phosphate synthase small subunit: wOo_10540; phosphoribosylformylglycinamidine synthase subunit PurQ / glutaminase: wOo_04300.
* 2-Oxoglutarate => L-Glutamate. L-Aspartate + 2-Oxoglutarate <=> Oxaloacetate + L-Glutamate (R00355, EC 2.6.1.1). Catalysed by aspartate aminotransferase: wOo_04400.

The pathway described above: Arginine biosynthesis - Wolbachia endosymbiont of Onchocerca ochengi
KEGG pathway woo00220
Class: Metabolism > Amino acid metabolism
